A KEGG organism pathway
Organism: Citrobacter sp. CFNIH10 (Prokaryotes > Bacteria > Enterobacteria > Citrobacter) (part 2 of 3)
Projected from a reference pathway through KEGG orthologs, so not all of it need apply to this organism.

## Reaction sequence 14
Step 1: L-Valine <=> 3-Methyl-2-oxobutanoic acid. Reaction R01214 (C2U53_10015), as in step 5 of reaction sequence 2.
Step 2: 3-Methyl-2-oxobutanoic acid <=> 2-Dehydropantoate. 5,10-Methylenetetrahydrofolate + 3-Methyl-2-oxobutanoic acid + H2O <=> Tetrahydrofolate + 2-Dehydropantoate (R01226, EC 2.1.2.11). Catalysed by 3-methyl-2-oxobutanoate hydroxymethyltransferase: panB (C2U53_04175).
Step 3: 2-Dehydropantoate <=> (R)-Pantoate. (R)-Pantoate + NADP+ <=> 2-Dehydropantoate + NADPH + H+ (R02472, EC 1.1.1.169). Catalysed by 2-dehydropantoate 2-reductase: C2U53_15735.
Step 4: New starting compound: L-Aspartate <=> beta-Alanine. L-Aspartate <=> beta-Alanine + CO2 (R00489, EC 4.1.1.11). Catalysed by aspartate 1-decarboxylase: panD (C2U53_04185).
Step 5: (R)-Pantoate + beta-Alanine <=> Pantothenate. ATP + (R)-Pantoate + beta-Alanine <=> AMP + Diphosphate + Pantothenate (R02473, EC 6.3.2.1). Catalysed by pantoate--beta-alanine ligase: C2U53_04180.

## Reaction sequence 15
Step 1: 3-Methyl-2-oxobutanoic acid + Acetyl-CoA <=> alpha-Isopropylmalate. alpha-Isopropylmalate + CoA <=> Acetyl-CoA + 3-Methyl-2-oxobutanoic acid + H2O (R01213, EC 2.3.3.13). Catalysed by 2-isopropylmalate synthase: C2U53_04505.
Step 2: alpha-Isopropylmalate <=> (2R,3S)-3-Isopropylmalate. alpha-Isopropylmalate <=> 2-Isopropylmaleate + H2O (R03968, EC 4.2.1.33). Catalysed by 3-isopropylmalate/(R)-2-methylmalate dehydratase large subunit: leuC (C2U53_04515); 3-isopropylmalate/(R)-2-methylmalate dehydratase small subunit: leuD (C2U53_04520). Then: (2R,3S)-3-Isopropylmalate <=> 2-Isopropylmaleate + H2O (R04001, EC 4.2.1.33). Catalysed by 3-isopropylmalate/(R)-2-methylmalate dehydratase large subunit: leuC; 3-isopropylmalate/(R)-2-methylmalate dehydratase small subunit: leuD.
Step 3: (2R,3S)-3-Isopropylmalate => 4-Methyl-2-oxopentanoate. (2R,3S)-3-Isopropylmalate + NAD+ <=> (2S)-2-Isopropyl-3-oxosuccinate + NADH + H+ (R04426, EC 1.1.1.85). Catalysed by 3-isopropylmalate dehydrogenase: leuB (C2U53_04510). Then: 4-Methyl-2-oxopentanoate + CO2 <=> (2S)-2-Isopropyl-3-oxosuccinate (R01652). Non-enzymatic.

## Reaction sequence 16
Step 1: Chorismate <=> Prephenate (R01715, EC 5.4.99.5). Catalysed by chorismate mutase / prephenate dehydratase: C2U53_29330; chorismate mutase / prephenate dehydrogenase: tyrA (C2U53_29335).
Step 2: Prephenate <=> Phenylpyruvate. Prephenate <=> Phenylpyruvate + H2O + CO2 (R01373, EC 4.2.1.51). Catalysed by chorismate mutase / prephenate dehydratase: C2U53_29330.
Step 3: Phenylpyruvate <=> L-Phenylalanine. L-Phenylalanine + 2-Oxoglutarate <=> Phenylpyruvate + L-Glutamate (R00694, EC 2.6.1.1, 2.6.1.57, 2.6.1.9). Catalysed by aspartate aminotransferase: C2U53_19030; histidinol-phosphate aminotransferase: C2U53_26170; aromatic-amino-acid transaminase: C2U53_11835.

## Reaction sequence 17
Step 1: L-Serine <=> O-Acetyl-L-serine. L-Serine + Acetyl-CoA <=> O-Acetyl-L-serine + CoA (R00586, EC 2.3.1.30). Catalysed by serine O-acetyltransferase: C2U53_08895.
Step 2: O-Acetyl-L-serine + Hydrogen sulfide <=> L-Cysteine. O-Acetyl-L-serine + Hydrogen sulfide <=> L-Cysteine + Acetate (R00897, EC 2.5.1.47). Catalysed by cysteine synthase: C2U53_15850, cysK (C2U53_28425).

## Reaction sequence 18 (genes listed for only part of it)
Step 1: Dimethylallyl diphosphate + Isopentenyl diphosphate <=> Geranyl diphosphate. Dimethylallyl diphosphate + Isopentenyl diphosphate <=> Diphosphate + Geranyl diphosphate (R01658, EC 2.5.1.1). Catalysed by farnesyl diphosphate synthase: C2U53_15695.
Step 2: Geranyl diphosphate + Isopentenyl diphosphate <=> trans,trans-Farnesyl diphosphate. Geranyl diphosphate + Isopentenyl diphosphate <=> Diphosphate + trans,trans-Farnesyl diphosphate (R02003, EC 2.5.1.10). Catalysed by farnesyl diphosphate synthase: C2U53_15695.
Step 3: trans,trans-Farnesyl diphosphate + Isopentenyl diphosphate <=> Geranylgeranyl diphosphate. Reaction R02061. No gene is listed for this step.

## Reaction sequence 19 (genes listed for only part of it)
Step 1: L-Aspartate <=> 4-Phospho-L-aspartate. Reaction R00480 (C2U53_11585, C2U53_04890, metL), as in step 1 of reaction sequence 13.
Step 2: 4-Phospho-L-aspartate <=> L-Aspartate 4-semialdehyde. Reaction R02291 (asd), as in step 2 of reaction sequence 13.
Step 3: L-Aspartate 4-semialdehyde <=> (2S,4S)-4-Hydroxy-2,3,4,5-tetrahydrodipicolinate. L-Aspartate 4-semialdehyde + Pyruvate <=> (2S,4S)-4-Hydroxy-2,3,4,5-tetrahydrodipicolinate + H2O (R10147, EC 4.3.3.7). Catalysed by 4-hydroxy-tetrahydrodipicolinate synthase: C2U53_28730.
Step 4: (2S,4S)-4-Hydroxy-2,3,4,5-tetrahydrodipicolinate <=> 2,3,4,5-Tetrahydrodipicolinate. 2,3,4,5-Tetrahydrodipicolinate + NAD+ + H2O <=> (2S,4S)-4-Hydroxy-2,3,4,5-tetrahydrodipicolinate + NADH + H+ (R04198, EC 1.17.1.8). Catalysed by 4-hydroxy-tetrahydrodipicolinate reductase: C2U53_04720. Alternatively: 2,3,4,5-Tetrahydrodipicolinate + NADP+ + H2O <=> (2S,4S)-4-Hydroxy-2,3,4,5-tetrahydrodipicolinate + NADPH + H+ (R04199, EC 1.17.1.8). Catalysed by 4-hydroxy-tetrahydrodipicolinate reductase: C2U53_04720.
Step 5: 2,3,4,5-Tetrahydrodipicolinate <=> LL-2,6-Diaminoheptanedioate. Reaction R07613. No gene is listed for this step.
Step 6: LL-2,6-Diaminoheptanedioate <=> meso-2,6-Diaminoheptanedioate (R02735, EC 5.1.1.7). Catalysed by diaminopimelate epimerase: C2U53_10255.
Step 7: meso-2,6-Diaminoheptanedioate <=> L-Lysine. meso-2,6-Diaminoheptanedioate <=> L-Lysine + CO2 (R00451, EC 4.1.1.20). Catalysed by diaminopimelate decarboxylase: C2U53_14550.

## Reaction sequence 20 (genes listed for only part of it)
Step 1: Ammonia <=> L-Glutamine. ATP + L-Glutamate + Ammonia <=> ADP + Orthophosphate + L-Glutamine (R00253, EC 6.3.1.2). Catalysed by glutamine synthetase: glnA (C2U53_10530).
Step 2: L-Glutamine <=> Carbamoyl phosphate. 2 ATP + L-Glutamine + HCO3- + H2O <=> 2 ADP + Orthophosphate + L-Glutamate + Carbamoyl phosphate (R00575, EC 6.3.5.5). Catalysed by carbamoyl-phosphate synthase large subunit: carB (C2U53_04710); carbamoyl-phosphate synthase small subunit: C2U53_04715.
Step 3: Carbamoyl phosphate <=> L-Citrulline. Carbamoyl phosphate + L-Ornithine <=> Orthophosphate + L-Citrulline (R01398, EC 2.1.3.3). Catalysed by ornithine carbamoyltransferase: argF (C2U53_13080), argF (C2U53_13145).
Step 4: L-Citrulline <=> N-(L-Arginino)succinate. ATP + L-Citrulline + L-Aspartate <=> AMP + Diphosphate + N-(L-Arginino)succinate (R01954, EC 6.3.4.5). Catalysed by argininosuccinate synthase: C2U53_06550.
Step 5: N-(L-Arginino)succinate <=> L-Arginine. N-(L-Arginino)succinate <=> Fumarate + L-Arginine (R01086, EC 4.3.2.1). Catalysed by argininosuccinate lyase: C2U53_11105.
Step 6: L-Arginine <=> CO2 + Ammonia. Reaction R13308. No gene is listed for this step.

## Reaction sequence 21 (genes listed for only part of it)
Step 1: D-Glucose 1-phosphate <=> ADP-glucose. ATP + D-Glucose 1-phosphate <=> Diphosphate + ADP-glucose (R00948, EC 2.7.7.27). Catalysed by glucose-1-phosphate adenylyltransferase: glgC (C2U53_01400), glgC (C2U53_07860).
Step 2: ADP-glucose <=> Amylose. ADP-glucose + Amylose <=> ADP + Amylose (R02421, EC 2.4.1.21). Catalysed by starch synthase: C2U53_01405, C2U53_07855.
Step 3: Amylose <=> Starch (R02110, EC 2.4.1.18). Catalysed by 1,4-alpha-glucan branching enzyme: C2U53_01395, C2U53_07870.
Step 4: Starch <=> Maltodextrin. Reaction R11261. No gene is listed for this step.
Step 5: Maltodextrin <=> 1-alpha-D-[(1->4)-alpha-D-Glucosyl](n-1)-alpha-D-glucopyranoside. Reaction R01824. No gene is listed for this step.
Step 6: 1-alpha-D-[(1->4)-alpha-D-Glucosyl](n-1)-alpha-D-glucopyranoside <=> alpha,alpha-Trehalose. Reaction R11256. No gene is listed for this step.

## Reaction sequence 22 (genes listed for only part of it)
Step 1: D-Glucose 1-phosphate <=> dTDP-glucose. dTTP + D-Glucose 1-phosphate <=> Diphosphate + dTDP-glucose (R02328, EC 2.7.7.24). Catalysed by glucose-1-phosphate thymidylyltransferase: rfbA (C2U53_10155).
Step 2: dTDP-glucose <=> dTDP-4-oxo-6-deoxy-D-glucose. dTDP-glucose <=> dTDP-4-oxo-6-deoxy-D-glucose + H2O (R06513, EC 4.2.1.46). Catalysed by dTDP-glucose 4,6-dehydratase: C2U53_10150.
Step 3: dTDP-4-oxo-6-deoxy-D-glucose <=> dTDP-4-dehydro-beta-L-rhamnose. Reaction R06514. No gene is listed for this step.
Step 4: dTDP-4-dehydro-beta-L-rhamnose <=> dTDP-L-rhamnose. Reaction R02777. No gene is listed for this step.

## Further reactions
3-Oxo-OPC8-CoA <=> OPC6-CoA. OPC6-CoA + Acetyl-CoA <=> CoA + 3-Oxo-OPC8-CoA (R07891, EC 2.3.1.16). Catalysed by acetyl-CoA acyltransferase: fadA (C2U53_10405), fadI (C2U53_27750).
3-Oxo-OPC6-CoA <=> OPC4-CoA. OPC4-CoA + Acetyl-CoA <=> CoA + 3-Oxo-OPC6-CoA (R07895, EC 2.3.1.16). Catalysed by acetyl-CoA acyltransferase: fadA, fadI.
3-Oxo-OPC4-CoA <=> (+)-7-Isojasmonic acid CoA. (+)-7-Isojasmonic acid CoA + Acetyl-CoA <=> CoA + 3-Oxo-OPC4-CoA (R07899, EC 2.3.1.16). Catalysed by acetyl-CoA acyltransferase: fadA, fadI.
Acetyl-CoA <=> Acetoacetyl-CoA. 2 Acetyl-CoA <=> CoA + Acetoacetyl-CoA (R00238, EC 2.3.1.16, 2.3.1.9). Catalysed by acetyl-CoA C-acetyltransferase: C2U53_07805, C2U53_14520, C2U53_27120; acetyl-CoA acyltransferase: fadA, fadI.
trans-Anhydromevalonate 5-phosphate <=> Isopentenyl phosphate. trans-Anhydromevalonate 5-phosphate <=> Isopentenyl phosphate + CO2 (R12895, EC 4.1.1.126). Catalysed by flavin prenyltransferase: C2U53_03545, C2U53_27520.
2-Phosphoglycolate <=> Glycolate. 2-Phosphoglycolate + H2O <=> Glycolate + Orthophosphate (R01334, EC 3.1.3.18). Catalysed by phosphoglycolate phosphatase: C2U53_07530.
Hydrogen peroxide <=> Oxygen. 2 Hydrogen peroxide <=> Oxygen + 2 H2O (R00009, EC 1.11.1.6). Catalysed by catalase: C2U53_21065.
Glycine <=> L-Serine. 5,10-Methylenetetrahydrofolate + Glycine + H2O <=> Tetrahydrofolate + L-Serine (R00945, EC 2.1.2.1). Catalysed by glycine hydroxymethyltransferase: C2U53_29065.
Hydroxypyruvate <=> D-Glycerate. D-Glycerate + NAD+ <=> Hydroxypyruvate + NADH + H+ (R01388, EC 1.1.1.81). Catalysed by glyoxylate/hydroxypyruvate/2-ketogluconate reductase: C2U53_08670; glyoxylate/hydroxypyruvate reductase: C2U53_20180.
Hydroxypyruvate <=> D-Glycerate. D-Glycerate + NADP+ <=> Hydroxypyruvate + NADPH + H+ (R01392, EC 1.1.1.79, 1.1.1.81). Catalysed by glyoxylate/hydroxypyruvate/2-ketogluconate reductase: C2U53_08670; glyoxylate/hydroxypyruvate reductase: C2U53_20180.
Glycine <=> Ammonia. Glycine + Tetrahydrofolate + NAD+ <=> 5,10-Methylenetetrahydrofolate + Ammonia + CO2 + NADH + H+ (R01221, EC 1.4.1.27). Catalysed by glycine cleavage system P protein (glycine dehydrogenase): C2U53_13945; dihydrolipoyl dehydrogenase: lpdA (C2U53_04300); glycine cleavage system T protein (aminomethyltransferase): gcvT (C2U53_13935); glycine cleavage system H protein: gcvH (C2U53_13940).
D-Fructose 6-phosphate <=> D-Mannose 6-phosphate. D-Mannose 6-phosphate <=> D-Fructose 6-phosphate (R00772, EC 5.3.1.8). Catalysed by mannose-6-phosphate isomerase: C2U53_21730.
D-Mannose 6-phosphate <=> D-Mannose 1-phosphate (R01818, EC 5.4.2.8). Catalysed by phosphomannomutase: C2U53_26215, C2U53_26270.
D-Mannose 1-phosphate <=> GDP-mannose. GTP + D-Mannose 1-phosphate <=> Diphosphate + GDP-mannose (R00885, EC 2.7.7.13). Catalysed by mannose-1-phosphate guanylyltransferase: C2U53_26275.
Anthraniloyl-CoA <=> 2-Methylquinolin-4-ol. Anthraniloyl-CoA + 2 Malonyl-CoA <=> 2-Methylquinolin-4-ol + 3 CO2 + 3 CoA (R12049, EC 2.3.1.-). Catalysed by acyl carrier protein: C2U53_08090, C2U53_08095, C2U53_12345, C2U53_19950, C2U53_20495.
Indoleglycerol phosphate <=> Indole. Indoleglycerol phosphate <=> Indole + D-Glyceraldehyde 3-phosphate (R02340, EC 4.2.1.20). Catalysed by tryptophan synthase alpha chain: C2U53_23195; tryptophan synthase beta chain: trpB.
L-Methionine <=> S-Adenosyl-L-methionine. Orthophosphate + Diphosphate + S-Adenosyl-L-methionine <=> ATP + L-Methionine + H2O (R00177, EC 2.5.1.6). Catalysed by S-adenosylmethionine synthetase: metK (C2U53_05095).
Prephenate <=> L-Arogenate. Oxaloacetate + L-Arogenate <=> L-Aspartate + Prephenate (R01731, EC 2.6.1.57). Catalysed by aromatic-amino-acid transaminase: C2U53_11835.
L-Ornithine <=> D-Ornithine (R00672, EC 5.1.1.12). Catalysed by ornithine racemase: C2U53_13075.
L-Arogenate <=> L-Phenylalanine. L-Arogenate <=> L-Phenylalanine + H2O + CO2 (R00691, EC 4.2.1.51). Catalysed by chorismate mutase / prephenate dehydratase: C2U53_29330.
L-Lysine <=> Cadaverine. L-Lysine <=> Cadaverine + CO2 (R00462, EC 4.1.1.18). Catalysed by lysine decarboxylase: C2U53_03955.
L-Glutamate + L-Cysteine => gamma-L-Glutamyl-L-cysteine. ATP + L-Glutamate + L-Cysteine <=> ADP + Orthophosphate + gamma-L-Glutamyl-L-cysteine (R00894, EC 6.3.2.2). Catalysed by glutamate---cysteine ligase: gshA (C2U53_03275).
trans,trans-Farnesyl diphosphate <=> di-trans,poly-cis-Undecaprenyl diphosphate. trans,trans-Farnesyl diphosphate + 8 Isopentenyl diphosphate <=> di-trans,poly-cis-Undecaprenyl diphosphate + 8 Diphosphate (R06447, EC 2.5.1.31). Catalysed by undecaprenyl diphosphate synthase: C2U53_04015.
trans,trans-Farnesyl diphosphate <=> all-trans-Octaprenyl diphosphate. trans,trans-Farnesyl diphosphate + 5 Isopentenyl diphosphate <=> all-trans-Octaprenyl diphosphate + 5 Diphosphate (R09248, EC 2.5.1.90). Catalysed by octaprenyl-diphosphate synthase: C2U53_06625.
Acyl-carrier protein + Malonyl-CoA <=> Malonyl-[acyl-carrier protein]. Malonyl-CoA + Acyl-carrier protein <=> CoA + Malonyl-[acyl-carrier protein] (R01626, EC 2.3.1.39). Catalysed by [acyl-carrier-protein] S-malonyltransferase: fabD (C2U53_20485).
Acetyl-CoA <=> Malonyl-CoA. ATP + Acetyl-CoA + HCO3- <=> ADP + Orthophosphate + Malonyl-CoA (R00742, EC 6.4.1.2). Catalysed by acetyl-CoA carboxylase, biotin carboxylase subunit: accC (C2U53_06970); acetyl-CoA carboxylase carboxyl transferase subunit alpha: C2U53_03960; acetyl-CoA carboxylase carboxyl transferase subunit beta: C2U53_27545; acetyl-CoA carboxylase biotin carboxyl carrier protein: C2U53_06965.
Acetate <=> Acetyl-CoA. ATP + Acetate + CoA <=> AMP + Diphosphate + Acetyl-CoA (R00235, EC 6.2.1.1). Catalysed by acetyl-CoA synthetase: acs (C2U53_11975).
Propanoyl-CoA + Acetyl-CoA <=> 2-Methylacetoacetyl-CoA. Propanoyl-CoA + Acetyl-CoA <=> CoA + 2-Methylacetoacetyl-CoA (R00927, EC 2.3.1.16). Catalysed by acetyl-CoA acyltransferase: fadA, fadI.
cis-beta-D-Glucosyl-2-hydroxycinnamate <=> cis-2-Hydroxycinnamate. cis-beta-D-Glucosyl-2-hydroxycinnamate + H2O <=> cis-2-Hydroxycinnamate + D-Glucose (R04998, EC 3.2.1.21). Catalysed by beta-glucosidase: C2U53_26605.
Acetaldehyde <=> Acetate. Acetaldehyde + NADP+ + H2O <=> Acetate + NADPH + H+ (R00711, EC 1.2.1.-). Catalysed by aldehyde dehydrogenase: C2U53_08810.
Malonyl-CoA <=> Dodecanoyl-[acyl-carrier protein]. Malonyl-CoA + Acetyl-CoA <=> Dodecanoyl-[acyl-carrier protein] (R11671). Catalysed by 3-oxoacyl-[acyl-carrier protein] reductase: C2U53_12350, C2U53_14200, C2U53_20490; enoyl-[acyl-carrier protein] reductase I: C2U53_23030; [acyl-carrier-protein] S-malonyltransferase: fabD.
L-Aspartate <=> Oxaloacetate. L-Aspartate + 2-Oxoglutarate <=> Oxaloacetate + L-Glutamate (R00355, EC 2.6.1.1). Catalysed by aspartate aminotransferase: C2U53_19030.
Oxaloacetate <=> Phosphoenolpyruvate. ATP + Oxaloacetate <=> ADP + Phosphoenolpyruvate + CO2 (R00341, EC 4.1.1.49). Catalysed by phosphoenolpyruvate carboxykinase (ATP): pckA (C2U53_07620).
Phosphoenolpyruvate + Glycerone <=> Pyruvate + Glycerone phosphate (R01012, EC 2.7.1.121). Catalysed by phosphoenolpyruvate---glycerone phosphotransferase subunit DhaK: C2U53_02035, C2U53_23615.
Pyruvate <=> Phosphoenolpyruvate. ATP + Pyruvate + H2O <=> AMP + Phosphoenolpyruvate + Orthophosphate (R00199, EC 2.7.9.2). Catalysed by pyruvate, water dikinase: C2U53_21210.
Pyruvate <=> Phosphoenolpyruvate. ATP + Pyruvate <=> ADP + Phosphoenolpyruvate (R00200, EC 2.7.1.40). Catalysed by pyruvate kinase: C2U53_21355, pyk (C2U53_24350).
Pyruvate <=> Acetyl-CoA. Pyruvate + CoA + NAD+ <=> Acetyl-CoA + CO2 + NADH + H+ (R00209, EC 1.2.1.104). Catalysed by pyruvate dehydrogenase E1 component: aceE (C2U53_04310); dihydrolipoyl dehydrogenase: lpdA; pyruvate dehydrogenase E2 component (dihydrolipoyllysine-residue acetyltransferase): aceF (C2U53_04305).
Pyruvate <=> Acetyl-CoA. 2 Reduced ferredoxin + Acetyl-CoA + CO2 + 2 H+ <=> 2 Oxidized ferredoxin + Pyruvate + CoA (R01196, EC 1.2.7.1). Catalysed by pyruvate-ferredoxin/flavodoxin oxidoreductase: nifJ (C2U53_22700).
4-Coumarate <=> 4-Hydroxystyrene. 4-Coumarate <=> 4-Hydroxystyrene + CO2 (R02952, EC 4.1.1.102). Catalysed by flavin prenyltransferase: C2U53_03545, C2U53_27520.
Sinapyl alcohol <=> Syringyl lignin (R03919, EC 1.11.1.21). Catalysed by catalase-peroxidase: katG (C2U53_11025).
L-Tyrosine <=> 3-(4-Hydroxyphenyl)pyruvate. L-Tyrosine + 2-Oxoglutarate <=> 3-(4-Hydroxyphenyl)pyruvate + L-Glutamate (R00734, EC 2.6.1.1, 2.6.1.57, 2.6.1.9). Catalysed by aspartate aminotransferase: C2U53_19030; histidinol-phosphate aminotransferase: C2U53_26170; aromatic-amino-acid transaminase: C2U53_11835.
Coniferyl alcohol <=> Guaiacyl lignin (R02596, EC 1.11.1.21). Catalysed by catalase-peroxidase: katG.
4-Coumaryl alcohol <=> p-Hydroxyphenyl lignin (R04007, EC 1.11.1.21). Catalysed by catalase-peroxidase: katG.
Dimethylallyl diphosphate <=> tRNA containing 6-isopentenyladenosine. Dimethylallyl diphosphate + tRNA adenine <=> Diphosphate + tRNA containing 6-isopentenyladenosine (R01122, EC 2.5.1.75). Catalysed by tRNA dimethylallyltransferase: C2U53_12655.
Dimethylallyl diphosphate <=> 1-Hydroxy-2-methyl-2-butenyl 4-diphosphate. Dimethylallyl diphosphate + 2 Oxidized ferredoxin + H2O <=> 1-Hydroxy-2-methyl-2-butenyl 4-diphosphate + 2 Reduced ferredoxin + 2 H+ (R08210, EC 1.17.7.4). Catalysed by 4-hydroxy-3-methylbut-2-en-1-yl diphosphate reductase: C2U53_04770.
Menaquinone <=> Menaquinol. Menaquinone + H+ + NADH <=> Menaquinol + NAD+ (R02964, EC 1.6.5.2). Catalysed by NAD(P)H dehydrogenase (quinone): C2U53_20115; NAD(P)H dehydrogenase (quinone): C2U53_12795.
Isochorismate <=> (2S,3S)-2,3-Dihydro-2,3-dihydroxybenzoate. Isochorismate + H2O <=> (2S,3S)-2,3-Dihydro-2,3-dihydroxybenzoate + Pyruvate (R03037, EC 3.3.2.1). Catalysed by bifunctional isochorismate lyase / aryl carrier protein: C2U53_16550.
(2S,3S)-2,3-Dihydro-2,3-dihydroxybenzoate <=> 2,3-Dihydroxybenzoate. (2S,3S)-2,3-Dihydro-2,3-dihydroxybenzoate + NAD+ <=> 2,3-Dihydroxybenzoate + NADH + H+ (R01505, EC 1.3.1.28). Catalysed by 2,3-dihydro-2,3-dihydroxybenzoate dehydrogenase: C2U53_16555.
2,3-Dihydroxybenzoate <=> Enterochelin. 6 ATP + 3 2,3-Dihydroxybenzoate + 3 L-Serine <=> Enterochelin + 6 AMP + 6 Diphosphate (R07644, EC 6.3.2.14). Catalysed by bifunctional isochorismate lyase / aryl carrier protein: C2U53_16550; enterobactin synthetase component D / holo-[acyl-carrier protein] synthase: C2U53_16470; 2,3-dihydroxybenzoate---[aryl-carrier protein] ligase: entE (C2U53_16545); L-serine---[L-seryl-carrier protein] ligase: entF (C2U53_16490).
Phylloquinol <=> Phylloquinone. Phylloquinone + NADH + H+ <=> Phylloquinol + NAD+ (R03816, EC 1.6.5.2). Catalysed by NAD(P)H dehydrogenase (quinone): C2U53_20115; NAD(P)H dehydrogenase (quinone): C2U53_12795.
Diacetyl <=> (S)-Acetoin. Diacetyl + NADH + H+ <=> (S)-Acetoin + NAD+ (R09078, EC 1.1.1.304). Catalysed by meso-butanediol dehydrogenase / (S,S)-butanediol dehydrogenase / diacetyl reductase: C2U53_16425.
L-Valine <=> 3-Methyl-2-oxobutanoic acid. L-Valine + Pyruvate <=> 3-Methyl-2-oxobutanoic acid + L-Alanine (R01215, EC 2.6.1.66). Catalysed by valine--pyruvate aminotransferase: C2U53_08770; alanine-synthesizing transaminase: C2U53_27410.
2-Oxoglutarate <=> Succinyl-CoA. 2-Oxoglutarate + CoA + NAD+ <=> Succinyl-CoA + CO2 + NADH + H+ (R08549, EC 1.2.1.105). Catalysed by 2-oxoglutarate dehydrogenase E1 component: C2U53_17125; dihydrolipoyl dehydrogenase: lpdA; 2-oxoglutarate dehydrogenase E2 component (dihydrolipoamide succinyltransferase): C2U53_17130.
L-Glutamate <=> 2-Oxoglutarate. 2 L-Glutamate + NADP+ <=> L-Glutamine + 2-Oxoglutarate + NADPH + H+ (R00114, EC 1.4.1.13). Catalysed by glutamate synthase (NADPH) large chain: C2U53_06750; glutamate synthase (NADPH) small chain: C2U53_06755.
L-Glutamate <=> L-Glutamyl 5-phosphate. ATP + L-Glutamate <=> ADP + L-Glutamyl 5-phosphate (R00239, EC 2.7.2.11). Catalysed by glutamate 5-kinase: C2U53_03710.
L-Glutamate <=> N-Acetyl-L-glutamate. Acetyl-CoA + L-Glutamate <=> CoA + N-Acetyl-L-glutamate (R00259, EC 2.3.1.1). Catalysed by amino-acid N-acetyltransferase: C2U53_14675.
N-Acetyl-L-glutamate <=> N-Acetyl-L-glutamate 5-phosphate. ATP + N-Acetyl-L-glutamate <=> ADP + N-Acetyl-L-glutamate 5-phosphate (R02649, EC 2.7.2.8). Catalysed by acetylglutamate kinase: argB (C2U53_11100).
Uroporphyrinogen I <=> Coproporphyrinogen I. Uroporphyrinogen I <=> Coproporphyrinogen I + 4 CO2 (R04972, EC 4.1.1.37). Catalysed by uroporphyrinogen decarboxylase: C2U53_11355.
Heme <=> Heme O. Heme + H2O + trans,trans-Farnesyl diphosphate <=> Heme O + Diphosphate (R07411, EC 2.5.1.141). Catalysed by heme o synthase: C2U53_15750.
3-Phospho-D-glycerate <=> 3-Phospho-D-glyceroyl phosphate. ATP + 3-Phospho-D-glycerate <=> ADP + 3-Phospho-D-glyceroyl phosphate (R01512, EC 2.7.2.3). Catalysed by phosphoglycerate kinase: C2U53_05015.
3-Phospho-D-glycerate <=> 3-Phosphonooxypyruvate. 3-Phospho-D-glycerate + NAD+ <=> 3-Phosphonooxypyruvate + NADH + H+ (R01513, EC 1.1.1.95). Catalysed by D-3-phosphoglycerate dehydrogenase / 2-oxoglutarate reductase: C2U53_13885.
L-Serine <=> Pyruvate. L-Serine <=> Pyruvate + Ammonia (R00220, EC 4.3.1.17, 4.3.1.19). Catalysed by L-serine dehydratase: C2U53_06255, C2U53_14815, C2U53_24120; threonine dehydratase: C2U53_06275, ilvA (C2U53_10025).
L-Serine <=> O-Phospho-L-serine. O-Phospho-L-serine + H2O <=> L-Serine + Orthophosphate (R00582, EC 3.1.3.3). Catalysed by phosphoserine phosphatase: serB (C2U53_13855).
O-Phospho-L-serine <=> 3-Phosphonooxypyruvate. O-Phospho-L-serine + 2-Oxoglutarate <=> 3-Phosphonooxypyruvate + L-Glutamate (R04173, EC 2.6.1.52). Catalysed by phosphoserine aminotransferase: C2U53_18920.
L-Cystathionine <=> L-Homocysteine. L-Cystathionine + H2O <=> L-Homocysteine + Ammonia + Pyruvate (R01286, EC 4.4.1.13). Catalysed by cysteine-S-conjugate beta-lyase: C2U53_05605, C2U53_13570; cysteine-S-conjugate beta-lyase: C2U53_21710.
L-Homocysteine <=> L-Methionine. 5-Methyltetrahydrofolate + L-Homocysteine <=> Tetrahydrofolate + L-Methionine (R00946, EC 2.1.1.13). Catalysed by 5-methyltetrahydrofolate--homocysteine methyltransferase: C2U53_11455.
2-(2'-Methylthio)ethylmalic acid <=> 3-(2'-Methylthio)ethylmalic acid (R08620, EC 4.2.1.170). Catalysed by 3-isopropylmalate/(R)-2-methylmalate dehydratase large subunit: leuC.
2-Oxo-5-methylthiopentanoic acid <=> Homomethionine. 2-Oxo-5-methylthiopentanoic acid + L-Amino acid <=> Homomethionine + 2-Oxo acid (R08622, EC 2.6.1.-). Catalysed by branched-chain amino acid aminotransferase: C2U53_10015.
L-Homocysteine <=> L-Methionine. 5-Methyltetrahydropteroyltri-L-glutamate + L-Homocysteine <=> Tetrahydropteroyltri-L-glutamate + L-Methionine (R04405, EC 2.1.1.14). Catalysed by 5-methyltetrahydropteroyltriglutamate--homocysteine methyltransferase: C2U53_10335.
L-Homocysteine <=> L-Methionine. S-Methyl-L-methionine + L-Homocysteine <=> 2 L-Methionine (R11063, EC 2.1.1.10). Catalysed by homocysteine S-methyltransferase: C2U53_15275.
D-Glycerate <=> 2-Phospho-D-glycerate. D-Glycerate + ATP <=> 2-Phospho-D-glycerate + ADP (R08572, EC 2.7.1.165). Catalysed by glycerate 2-kinase: C2U53_06290, C2U53_10075, C2U53_14875.
2-Phospho-D-glycerate <=> Phosphoenolpyruvate. 2-Phospho-D-glycerate <=> Phosphoenolpyruvate + H2O (R00658, EC 4.2.1.11). Catalysed by enolase 1/2/3: C2U53_03105, C2U53_14910.
2-Phospho-D-glycerate <=> 3-Phospho-D-glycerate (R01518, EC 5.4.2.11, 5.4.2.12). Catalysed by 2,3-bisphosphoglycerate-dependent phosphoglycerate mutase: C2U53_17380; 2,3-bisphosphoglycerate-independent phosphoglycerate mutase: C2U53_08920; 2,3-bisphosphoglycerate-dependent phosphoglycerate mutase: C2U53_04940.
Ammonia <=> Carbamoyl phosphate. ATP + Ammonia + HCO3- <=> ADP + Carbamoyl phosphate + H2O (R00150, EC 2.7.2.2). Catalysed by carbamate kinase: C2U53_05005, arcC (C2U53_13085), arcC (C2U53_14080).
Ammonia <=> L-Glutamine. L-Glutamine + H2O <=> L-Glutamate + Ammonia (R00256, EC 3.5.1.2, 6.3.5.5). Catalysed by glutaminase: C2U53_17215, C2U53_22055; carbamoyl-phosphate synthase large subunit: carB; carbamoyl-phosphate synthase small subunit: C2U53_04715.
L-Proline <=> (S)-1-Pyrroline-5-carboxylate. L-Proline + NAD+ <=> (S)-1-Pyrroline-5-carboxylate + NADH + H+ (R01248, EC 1.5.1.2). Catalysed by pyrroline-5-carboxylate reductase: C2U53_15470.
L-Proline <=> (S)-1-Pyrroline-5-carboxylate. L-Proline + NADP+ <=> (S)-1-Pyrroline-5-carboxylate + NADPH + H+ (R01251, EC 1.5.1.2). Catalysed by pyrroline-5-carboxylate reductase: C2U53_15470.
L-Proline <=> (S)-1-Pyrroline-5-carboxylate. L-Proline + Quinone <=> (S)-1-Pyrroline-5-carboxylate + Hydroquinone (R01253, EC 1.5.5.2). Catalysed by RHH-type transcriptional regulator, proline utilization regulon repressor / proline dehydrogenase / delta 1-pyrroline-5-carboxylate dehydrogenase: putA (C2U53_20135).
ATP + Glycerol <=> ADP + sn-Glycerol 3-phosphate (R00847, EC 2.7.1.30). Catalysed by glycerol kinase: glpK (C2U53_10930), C2U53_16450.
Links Glycerol and Glycerone. Glycerol + NAD+ <=> Glycerone + NADH + H+ (R01034, EC 1.1.1.6). Catalysed by glycerol dehydrogenase: gldA (C2U53_02040), gldA (C2U53_02055), gldA (C2U53_11035).
ATP + Glycerone <=> ADP + Glycerone phosphate (R01011, EC 2.7.1.29). Catalysed by glycerone kinase: dhaK (C2U53_02020).
Phosphatidate <=> CDP-diacylglycerol. CDP-diacylglycerol + H2O <=> CMP + Phosphatidate (R01797, EC 3.6.1.26). Catalysed by CDP-diacylglycerol pyrophosphatase: C2U53_10870.
CDP-diacylglycerol <=> Phosphatidylserine. CDP-diacylglycerol + L-Serine <=> CMP + Phosphatidylserine (R01800, EC 2.7.8.8). Catalysed by CDP-diacylglycerol---serine O-phosphatidyltransferase: C2U53_29260.
Phosphatidylserine <=> Phosphatidylethanolamine. Phosphatidylserine <=> Phosphatidylethanolamine + CO2 (R02055, EC 4.1.1.65). Catalysed by phosphatidylserine decarboxylase: psd (C2U53_12600).
Phosphatidate <=> CDP-diacylglycerol. CTP + Phosphatidate <=> Diphosphate + CDP-diacylglycerol (R01799, EC 2.7.7.41). Catalysed by phosphatidate cytidylyltransferase: C2U53_04010.
Phosphatidate <=> 1-Acyl-sn-glycerol 3-phosphate. Phosphatidate + CoA <=> 1-Acyl-sn-glycerol 3-phosphate + Acyl-CoA (R02241, EC 2.3.1.51). Catalysed by 1-acyl-sn-glycerol-3-phosphate acyltransferase: C2U53_05640.
1,2-Diacyl-sn-glycerol <=> Phosphatidate. ATP + 1,2-Diacyl-sn-glycerol <=> ADP + Phosphatidate (R02240, EC 2.7.1.107). Catalysed by diacylglycerol kinase (ATP): C2U53_11675.
Phosphatidylcholine <=> (9Z,12Z,15Z)-Octadecatrienoic acid. Phosphatidylcholine + H2O <=> 1-Acyl-sn-glycero-3-phosphocholine + (9Z,12Z,15Z)-Octadecatrienoic acid (R07859, EC 3.1.1.4). Catalysed by phospholipase A1/A2: C2U53_10295.
Phosphatidylcholine <=> (9Z,12Z,15Z)-Octadecatrienoic acid. Phosphatidylcholine + H2O <=> 2-Acyl-sn-glycero-3-phosphocholine + (9Z,12Z,15Z)-Octadecatrienoic acid (R07860, EC 3.1.1.32). Catalysed by phospholipase A1/A2: C2U53_10295.
ADP <=> ATP. ATP + NDP <=> ADP + Nucleoside triphosphate (R00331, EC 2.7.4.6). Catalysed by nucleoside-diphosphate kinase: C2U53_28910.
L-Glutamate 5-semialdehyde <=> L-Glutamyl 5-phosphate. L-Glutamate 5-semialdehyde + Orthophosphate + NADP+ <=> L-Glutamyl 5-phosphate + NADPH + H+ (R03313, EC 1.2.1.41). Catalysed by glutamate-5-semialdehyde dehydrogenase: proA (C2U53_03705).

The pathway described above: Biosynthesis of secondary metabolites - Citrobacter sp. CFNIH10
KEGG pathway cir01110
